Streptomycin biosynthesis in Clostridioides difficile BI1
Subsystem of Clostridioides_4 (cgj-tang/MAMBO_MCMC_run), a genome-scale metabolic model of Clostridioides difficile BI1. It holds 4 reactions and 4 genes.
The model file names no subsystems; reactions are grouped by the subsystem or pathway that their identifiers have in BiGG, VMH, KEGG or MetaCyc, so a group may be only a fragment of its pathway.

reaction | equation | compartment | EC | gene rule | PMID
rxn01675_c0: dTTP:alpha-D-glucose-1-phosphate thymidylyltransferase | Glucose-1-phosphate + TTP <=> PPi + dTDPglucose | cytosol_0 | 2.7.7.24 | fig|699034.5.peg.245 | -
rxn01997_c0: dTDPglucose 4,6-hydro-lyase | dTDPglucose => H2O + dTDP-4-oxo-6-deoxy-D-glucose | cytosol_0 | 4.2.1.46 | fig|699034.5.peg.247 | -
rxn02000_c0: dTDP-4-dehydro-6-deoxy-D-glucose 3,5-epimerase | dTDP-4-oxo-6-deoxy-D-glucose <=> dTDP-4-oxo-L-rhamnose | cytosol_0 | 5.1.3.13 | fig|699034.5.peg.246 | -
rxn02003_c0: dTDP-6-deoxy-L-mannose:NADP+ 4-oxidoreductase | NADP + dTDP-rhamnose <=> NADPH + H+ + dTDP-4-oxo-L-rhamnose | cytosol_0 | 1.1.1.133 | (fig|699034.5.peg.244) or (fig|699034.5.peg.244) | -